Cardiolipin Biosynthesis CL(i-14:0/i-16:0/i-19:0/a-15:0) (SMP0063191, PW064150)

Organism: Homo sapiens
Category: Disease

Reactions and transport:
1. NADH + Dihydroxyacetone phosphate + Hydrogen Ion => NAD + Glycerol 3-phosphate; enzyme: Glycerol-3-phosphate dehydrogenase [NAD(+)], cytoplasmic (GPD1)
2. Isotetradecanoyl-CoA + Glycerol 3-phosphate => Coenzyme A + LPA(i-14:0/0:0); enzyme: Glycerol-3-phosphate acyltransferase 1, mitochondrial (GPAM)
3. LPA(i-14:0/0:0) + Isohexadecanoyl-CoA => Coenzyme A + PA(i-14:0/i-16:0); enzyme: 1-acyl-sn-glycerol-3-phosphate acyltransferase epsilon (AGPAT5)
4. Cytidine triphosphate + PA(i-14:0/i-16:0) => CDP-DG(i-14:0/i-16:0) + Pyrophosphate; enzyme: Phosphatidate cytidylyltransferase 2 (CDS2); EC 2.7.7.41
5. CDP-DG(i-14:0/i-16:0) + Glycerol 3-phosphate => Cytidine monophosphate + PGP(i-14:0/i-16:0); enzyme: CDP-diacylglycerol--glycerol-3-phosphate 3-phosphatidyltransferase, mitochondrial (PGS1); EC 2.7.8.5
6. Water + PGP(i-14:0/i-16:0) => PG(i-14:0/i-16:0) + Phosphate; enzyme: Phosphatidylglycerophosphatase and protein-tyrosine phosphatase 1 (PTPMT1)
7. PG(i-14:0/i-16:0) + CDP-DG(i-19:0/a-15:0) => Cytidine monophosphate + CL(i-14:0/i-16:0/i-19:0/a-15:0); enzyme: Cardiolipin synthase (CRLS1)

Linked pathways:
Glycolysis via Dihydroxyacetone phosphate

Proteins:
Phosphatidate cytidylyltransferase 2 (CDS2, O95674); Cardiolipin synthase (CRLS1, Q9UJA2); CDP-diacylglycerol--glycerol-3-phosphate 3-phosphatidyltransferase, mitochondrial (PGS1, Q32NB8); Glycerol-3-phosphate acyltransferase 1, mitochondrial (GPAM, Q9HCL2); Glycerol-3-phosphate dehydrogenase [NAD(+)], cytoplasmic (GPD1, P21695); Phosphatidylglycerophosphatase and protein-tyrosine phosphatase 1 (PTPMT1, Q8WUK0); 1-acyl-sn-glycerol-3-phosphate acyltransferase epsilon (AGPAT5, Q9NUQ2)

Metabolites:
CDP-DG(i-14:0/i-16:0); CDP-DG(i-19:0/a-15:0); CL(i-14:0/i-16:0/i-19:0/a-15:0); Coenzyme A; Cytidine monophosphate; Cytidine triphosphate; Dihydroxyacetone phosphate; Glycerol 3-phosphate; Hydrogen Ion; Isohexadecanoyl-CoA; Isotetradecanoyl-CoA; LPA(i-14:0/0:0); NAD; NADH; PA(i-14:0/i-16:0); PG(i-14:0/i-16:0); PGP(i-14:0/i-16:0); Phosphate; Pyrophosphate; Water

Description:
Cardiolipin (CL) is an important component of the inner mitochondrial membrane where it constitutes about 20% of the total lipid composition. It is essential for the optimal function of numerous enzymes that are involved in mitochondrial energy metabolism. (Wikipedia) Cardiolipin biosynthesis occurs mainly in the mitochondria, but there also exists an alternative synthesis route for CDP-diacylglycerol that takes place in the endoplasmic reticulum. This second route may supplement this pathway. All membrane-localized enzymes are coloured dark green in the image. First, dihydroxyacetone phosphate (or glycerone phosphate) from glycolysis is used by the cytosolic enzyme glycerol-3-phosphate dehydrogenase [NAD(+)] to synthesize sn-glycerol 3-phosphate. Second, the mitochondrial outer membrane enzyme glycerol-3-phosphate acyltransferase esterifies an acyl-group to the sn-1 position of sn-glycerol 3-phosphate to form 1-acyl-sn-glycerol 3-phosphate (lysophosphatidic acid or LPA). Third, the enzyme 1-acyl-sn-glycerol-3-phosphate acyltransferase converts LPA into phosphatidic acid (PA or 1,2-diacyl-sn-glycerol 3-phosphate) by esterifying an acyl-group to the sn-2 position of the glycerol backbone. PA is then transferred to the inner mitochondrial membrane to continue cardiolipin synthesis. Fourth, magnesium-dependent phosphatidate cytidylyltransferase catalyzes the conversion of PA into CDP-diacylglycerol. Fifth, CDP-diacylglycerol--glycerol-3-phosphate 3-phosphatidyltransferase synthesizes phosphatidylglycerophosphate (PGP). Sixth, phosphatidylglycerophosphatase and protein-tyrosine phosphatase dephosphorylates PGP to form phosphatidylglycerol (PG). Last, cardiolipin synthase catalyzes the synthesis of cardiolipin by transferring a phosphatidyl group from a second CDP-diacylglycerol to PG. It requires a divalent metal cation cofactor. Newly synthesized cardiolipins undergo remodeling, a process carried out by the enzyme tafazzin. A mutated tafazzin gene disrupts this post-synthetic remodeling and causes Barth syndrome (BTHS), an X-linked human disease (PMID: 16973164). BTHS patients seem to lack acyl specificity and consequently, many potential cardiolipin species can exist (PMID: 16226238).

References:
PMID 16678169, PMID 21173190, PMID 22409430, PMID 18238778, PMID 16460752, PMID 24549054, PMID 7772607, PMID 14702039, PMID 17974005